One subsystem of TBhypo2152Balanced (celawson87/reverseEcology), a genome-scale metabolic model of an organism or community that the file does not name: 3 reactions and 4 genes.

- ATP [cytoplasm] + H2O [cytoplasm] + L-Valine [extracellular] -> ADP [cytoplasm] + H+ [cytoplasm] + Phosphate [cytoplasm] + L-Valine [cytoplasm]. L-Valine-ABC transport (EC 3.6.3.22), encoded by kb|g.234891.CDS.503 or kb|g.234891.CDS.501 or kb|g.234891.CDS.504 or kb|g.234891.CDS.502.
- ATP [cytoplasm] + H2O [cytoplasm] + L-Isoleucine [extracellular] -> ADP [cytoplasm] + H+ [cytoplasm] + Phosphate [cytoplasm] + L-Isoleucine [cytoplasm]. L-Isoleucine-ABC transport (EC 3.6.3.22), encoded by kb|g.234891.CDS.503 or kb|g.234891.CDS.501 or kb|g.234891.CDS.502 or kb|g.234891.CDS.504.
- ATP [cytoplasm] + H2O [cytoplasm] + L-Leucine [extracellular] -> ADP [cytoplasm] + H+ [cytoplasm] + Phosphate [cytoplasm] + L-Leucine [cytoplasm]. L-Leucine-ABC transport (EC 3.6.3.22), encoded by kb|g.234891.CDS.503 or kb|g.234891.CDS.501 or kb|g.234891.CDS.502 or kb|g.234891.CDS.504.

Subsystem: ABC transporter branched-chain amino acid (TC 3.A.1.4.1)